SRR9274872.asm1 (Gibbons-Lab/2021_microbiome_course_data): Folate Metabolism
Organism: an organism or community that the file does not name
18 reactions and 20 genes.
The model file names no subsystems; reactions are grouped by the subsystem or pathway that their identifiers have in BiGG, VMH, KEGG or MetaCyc, so a group may be only a fragment of its pathway.

1. Alkaline phosphatase  Dihydroneopterin (AKP1), EC 3.1.3.1
   2-Amino-4-hydroxy-6-(erythro-1,2,3-trihydroxypropyl)dihydropteridine triphosphate + 3 H2O => Dihydroneopterin + 2 H+ + 3 Phosphate  (cytosol)
   Genes: k141_113_64 or k141_114_9

2. Folate reductase (FOLR2), EC 1.5.1.3
   Folate + NADPH + H+ => 7,8-Dihydrofolate + NADP+  (cytosol)
   Genes: k141_109_29

3. Formimidoyltransferase cyclodeaminase reversible (FTCD), EC 4.3.1.4
   5-Formiminotetrahydrofolate + 2 H+ => 5,10-Methenyltetrahydrofolate + Ammonium  (cytosol)
   Genes: k141_11_23

4. Methenyltetrahydrofolate cyclohydrolase (MTHFC), EC 1.5.1.15, 3.5.4.9
   H2O + 5,10-Methenyltetrahydrofolate <=> 10-Formyltetrahydrofolate + H+  (cytosol)
   Genes: k141_11_21 or k141_157_37 or k141_37_17

5. Formyltetrahydrofolate deformylase (FTHFD), EC 3.5.1.10
   10-Formyltetrahydrofolate + H2O => Formate + H+ + 5,6,7,8-Tetrahydrofolate  (cytosol)
   Genes: k141_99_27

6. Formate-tetrahydrofolate ligase (FTHFLi), EC 6.3.4.3
   ATP + Formate + 5,6,7,8-Tetrahydrofolate => 10-Formyltetrahydrofolate + ADP + Phosphate  (cytosol)
   Genes: k141_157_37 or k141_37_17

7. Glycine Cleavage System (GLYCL), EC 1.4.4.2, 1.8.1.4, 2.1.2.10
   Glycine + NAD+ + 5,6,7,8-Tetrahydrofolate => CO2 + 5,10-Methylenetetrahydrofolate + NADH + Ammonium  (cytosol)
   Genes: k141_172_45 or (k141_172_45 and k141_19_74 and k141_38_3 and k141_98_26)

8. Methylenetetrahydrofolate dehydrogenase (NADP) (MTHFD), EC 1.5.1.5
   5,10-Methylenetetrahydrofolate + NADP+ <=> 5,10-Methenyltetrahydrofolate + NADPH  (cytosol)
   Genes: k141_157_37 or k141_37_17

9. Methenyltetrahydrofolate cyclohydrolase (MTHFC_1), EC 1.5.1.15, 3.5.4.9
   H2O + 5,10-Methenyltetrahydrofolate => 10-Formyltetrahydrofolate + H+  (cytosol)
   Genes: k141_157_37

10. Tetrahydrofolate aminomethyltransferase (THFAT), EC 2.1.2.10
   H2O + 5,10-Methenyltetrahydrofolate => 5-Formyltetrahydrofolate + H+  (cytosol)
   Genes: k141_37_19

11. Aminomethyltransferase (FOMETRi), EC 2.1.2.10
   5-Formyltetrahydrofolate + H+ => H2O + 5,10-Methenyltetrahydrofolate  (cytosol)
   Genes: k141_38_3

12. 5 formethyltetrahydrofolate cyclo ligase (FTHFCL), EC 6.3.3.2
   5-Formyltetrahydrofolate + ATP => ADP + 5,10-Methenyltetrahydrofolate + Phosphate  (cytosol)
   Genes: k141_95_55

13. 5-Formyltetrahydrofolate (GLUFT), EC 2.1.2.5
   5-Formyltetrahydrofolate + L-Glutamate => N-Formyl-L-glutamate + 5,6,7,8-Tetrahydrofolate  (cytosol)
   Genes: k141_11_23

14. Methylenetetrahydrofolate dehydrogenase  NAD (MTHFD2i), EC 1.5.1.15
   5,10-Methylenetetrahydrofolate + NAD+ => 5,10-Methenyltetrahydrofolate + NADH  (cytosol)
   Genes: k141_157_37 or k141_95_15

15. 5,10-methylenetetrahydrofolate reductase (NADH) (MTHFR2), EC 1.5.1.20
   2 H+ + 5,10-Methylenetetrahydrofolate + NADH => 5-Methyltetrahydrofolate + NAD+  (cytosol)
   Genes: k141_63_29

16. 5 10 methylenetetrahydrofolatereductase  NADPH (MTHFR3), EC 1.5.1.20
   2 H+ + 5,10-Methylenetetrahydrofolate + NADPH => 5-Methyltetrahydrofolate + NADP+  (cytosol)
   Genes: k141_127_23 or k141_63_29

17. 2-amino-4-hydroxy-6-hydroxymethyldihydropteridine diphosphokinase (HPPK)
   2 Amino 4 hydroxy 6 hydroxymethyl 7 8 dihydropteridine + ATP => 2 Amino 4 hydroxy 6 hydroxymethyl 7 8 dihydropteridine diphosphate + AMP + H+  (cytosol)
   Genes: k141_19_51 or k141_28_2 or k141_58_61

18. Dihydropteroate synthase (FOLD3), EC 2.5.1.15
   2 Amino 4 hydroxy 6 hydroxymethyl 7 8 dihydropteridine diphosphate + 4-Aminobenzoate => Dihydropteroate + Diphosphate  (cytosol)
   Genes: k141_28_2

Genes: k141_113_64, k141_114_9, k141_28_2, k141_109_29, k141_38_3, k141_11_23, k141_95_55, k141_99_27, k141_157_37, k141_37_17, k141_172_45, k141_19_74, k141_98_26, k141_19_51, k141_58_61, k141_11_21, k141_95_15, k141_63_29, k141_127_23, k141_37_19